D-Glutamine and D-glutamate metabolism in Subdoligranulum variabile
Subsystem of Subdoligranulum_variabile (ChildrenGutMicrobialGEMs), a genome-scale metabolic model of Subdoligranulum variabile. It holds 3 reactions.

reaction | equation | compartment | EC | gene rule | PMID
L-Glutamate racemase | L-Glutamate <-> D-Glutamate | cytosol | 5.1.1.3 | - | -
UDP-N-acetylmuramoyl-L-alanine:D-glutamate ligase(ADP-forming) | ATP + D-Glutamate + UDP-N-acetylmuramoyl-L-alanine -> H+ + ADP + Phosphate + UDP-N-acetylmuramoyl-L-alanyl-D-glutamate | cytosol | 6.3.2.9 | - | -
UDP-N-acetylmuramate:L-alanine ligase (ADP-forming) | ATP + L-Alanine + UDP-MurNAc -> H+ + ADP + Phosphate + UDP-N-acetylmuramoyl-L-alanine | cytosol | 6.3.2.8 | - | -